One subsystem of 1950623.0 (lanl/friendlyNets), a genome-scale metabolic model of Bacteroidales bacterium UBA5342: 3 reactions.
The model file names no subsystems; reactions are grouped by the subsystem or pathway that their identifiers have in BiGG, VMH, KEGG or MetaCyc, so a group may be only a fragment of its pathway.

1. RXN-8629, EC 1.8.1.4
   DIHYDROLIPOYL-GCVH + NAD → PROTEIN-LIPOYLLYSINE + NADH + H+  (cytosol)

2. glycine:H-protein-lipoyllysine oxidoreductase (decarboxylating, acceptor-amino-methylating), EC 1.4.4.2
   Glycine + H+ + PROTEIN-LIPOYLLYSINE → CO2 + AMINOMETHYLDIHYDROLIPOYL-GCVH  (cytosol)

3. [protein]-8-S-aminomethyldihydrolipoyllysine:tetrahydrofolate aminomethyltransferase (ammonia-forming), EC 2.1.2.10
   AMINOMETHYLDIHYDROLIPOYL-GCVH + Tetrahydrofolate → NH3 + 5-10-Methylenetetrahydrofolate + DIHYDROLIPOYL-GCVH  (cytosol)

Subsystem: glycine biosynthesis II